Cysteine and methionine metabolism in Saccharomyces cerevisiae S288C
Subsystem of The Consensus Genome-Scale Metabolic Model of Yeast (hongzhonglu/digital_cell_course), a genome-scale metabolic model of Saccharomyces cerevisiae S288C. It holds 24 reactions and 28 genes.

1. 5'-methylthioadenosine phosphorylase, EC 2.4.2.28
   5'-S-methyl-5'-thioadenosine + phosphate => adenine + S-methyl-5-thio-alpha-D-ribose 1-phosphate  (cytoplasm)
   Genes: MEU1
   Evidence: PMID 14506228

2. 5-methylthioribose-1-phosphate isomerase
   S-methyl-5-thio-alpha-D-ribose 1-phosphate <=> S-methyl-5-thio-D-ribulose 1-phosphate  (cytoplasm)
   Genes: MRI1
   Evidence: PMID 14506228

3. 5-methylthio-5-deoxy-D-ribulose 1-phosphate dehydratase
   S-methyl-5-thio-D-ribulose 1-phosphate => 5-(methylsulfanyl)-2,3-dioxopentyl phosphate + H2O  (cytoplasm)
   Genes: MDE1
   Evidence: PMID 14506228
   Note: MetaNetX ID curated (PR #220)

4. 2,3-diketo-5-methylthio-1-phosphopentane degradation reaction, EC 1.13.11.54, 3.1.3.77
   5-(methylsulfanyl)-2,3-dioxopentyl phosphate + 3 H2O => 4-methylthio-2-oxobutanoate + formate + 6 H+ + phosphate  (cytoplasm)
   Genes: UTR4 and ADI1
   Evidence: PMID 14506228

5. 2-keto-4-methylthiobutyrate transamination
   4-methylthio-2-oxobutanoate + L-glutamate => 2-oxoglutarate + L-methionine  (cytoplasm)
   Genes: BAT1 or BAT2 or ARO8 or ARO9
   Evidence: PMID 14506228

6. 2-aminobutanoate:2-oxoglutarate aminotransferase, EC 2.6.1.42
   2-oxobutanoate + L-glutamate <=> 2-oxoglutarate + 2-aminobutanoate  (cytoplasm)
   Note: added after the Biolog update (PR #149); 2-aminobutanoate_N Source

7. methionine adenosyltransferase, EC 2.5.1.6
   ATP + H2O + L-methionine => diphosphate + phosphate + S-adenosyl-L-methionine  (cytoplasm)
   Genes: SAM2 or SAM1
   Evidence: PMID 194884

8. diphthine synthase, EC 2.1.1.314
   2-(3-amino-3-carboxypropyl)-L-histidine + S-adenosyl-L-methionine => 2-[3-carboxy-3-(methylammonio)propyl]-L-histidine + H+ + S-adenosyl-L-homocysteine  (cytoplasm)
   Genes: DPH5
   Evidence: PMID 1508200

9. adenosylhomocysteinase, EC 3.3.1.1
   H2O + S-adenosyl-L-homocysteine => adenosine + L-homocysteine  (cytoplasm)
   Genes: SAH1
   Evidence: PMID 15556636

10. homocysteine S-methyltransferase, EC 2.1.1.10
   L-homocysteine + S-adenosyl-L-methionine => H+ + L-methionine + S-adenosyl-L-homocysteine  (cytoplasm)
   Genes: MHT1 or SAM4
   Evidence: PMID 11013242

11. L-methionine:thioredoxin-disulfide S-oxidoreductase, EC 1.8.4.11
   H2O + L-methionine + TRX1 disulphide <=> H+ + TRX1 + L-methionine (S)-S-oxide  (cytoplasm)
   Genes: MXR1
   Note: added after new annotation (PR #142) | alternative MetaNetX ID MNXR139547 (PR #220) | model.S(601,3553) curated (PR #222)

12. N-Acyl-Aliphatic-L-Amino Acid Amidohydrolase, EC 3.5.1.14
   H2O + N(alpha)-acetyl-L-methionine <=> acetate + L-methionine  (cytoplasm)
   Note: added after the Biolog update (PR #149); N(alpha)-acetyl-L-methionine_S Source

13. methionine synthase, EC 2.1.1.14
   5-methyltetrahydrofolate + L-homocysteine => L-methionine + THF  (cytoplasm)
   Genes: MET6
   Evidence: PMID 16083849
   Note: model.S(601,584) curated (PR #222)

14. O4-succinyl-L-homoserine:hydrogen sulfide S-(3-amino-3-carboxypropyl)transferase; O-succinyl-L-homoserine succinate-lyase (adding hydrogen sulfide), EC 2.5.1.-, 2.5.1.48
   hydrogen sulfide + O-succinyl-L-homoserine <=> L-homocysteine + succinate  (cytoplasm)
   Genes: STR2 or HSU1 or YML082W
   Note: added after the Biolog update (PR #149); rhea:27826;L-methionine_N Source

15. O-succinylhomoserine lyase (L-cysteine), EC 4.4.1.1
   L-cysteine + O-succinyl-L-homoserine <=> H+ + L-cystathionine + succinate  (cytoplasm)
   Genes: HSU1 or YML082W or CYS3
   Evidence: PMID 8511969

16. cystathionine g-lyase, EC 4.4.1.1
   H2O + L-cystathionine => 2-oxobutanoate + ammonium + L-cysteine  (cytoplasm)
   Genes: CYS3
   Evidence: PMID 1577698

17. Amino-Acid N-Acetyltransferase
   CoA + H+ + N-acetyl-L-cysteine <=> acetyl-CoA + L-cysteine  (cytoplasm)
   Note: added after the Biolog update (PR #149); bigg:RE2223M;N-acetyl-L-cysteine_S Source

18. homoserine O-trans-acetylase, EC 2.3.1.31
   acetyl-CoA + L-homoserine => CoA + O-acetyl-L-homoserine  (cytoplasm)
   Genes: MET2
   Evidence: PMID 16232856

19. O-acetylhomoserine (thiol)-lyase, EC 2.5.1.47, 2.5.1.49
   hydrogen sulfide + O-acetyl-L-homoserine => acetate + L-homocysteine  (cytoplasm)
   Genes: MET17
   Evidence: PMID 15042590
   Note: model.S(601,655) curated (PR #222)

20. serine O-acetyltransferase
   acetyl-CoA + L-serine => CoA + O-acetyl-L-serine  (cytoplasm)
   Genes: ARD1 and NAT1 and NAT5
   Evidence: PMID 8335636

21. O-Succinyl-L-homoserine succinate-lyase (deaminating; 2-oxobutanoate-forming), EC 2.5.1.48
   H2O + O-succinyl-L-homoserine => 2-oxobutanoate + ammonium + H+ + succinate  (cytoplasm)
   Genes: HSU1 or YML082W
   Note: added after new annotation (PR #142) | rxnDirection curated (PR #227)

22. Iron sulfur cluster assembly protein 2, mitochondrial (Iron sulfur cluster scaffold protein 2)
   S-sulfanyl-[L-cysteine desulfurase] + [disordered-form [Fe-S] cluster scaffold protein] => S-sulfanyl-[cysteine desulfurase]-[disordered-form scaffold protein] complex  (mitochondrion)
   Genes: ISU2 or ISU1
   Note: added after new annotation (PR #142)

23. 3-Sulfino-L-alanine 4-carboxy-lyase, EC 3.13.1.-
   H2O + 3-sulfino-L-alanine => H+ + L-alanine + sulphite  (cytoplasm)
   Note: added after the Biolog update (PR #149); rhea:28278;3-sulfino-L-alanine_S Source | model.S(601,3735) curated (PR #222)

24. L-cysteate bisulfite-lyase (deaminating), EC 4.4.1.25
   H2O + L-cysteate => ammonium + H+ + pyruvate + sulphite  (cytoplasm)
   Note: added after the Biolog update (PR #149); rhea:13441;L-cysteate_S Source | model.S(601,3772) curated (PR #222)

Genes: UTR4, ADI1, BAT1, BAT2, ARO8, ARO9, MEU1, MDE1, MRI1, SAH1, CYS3, DPH5, MHT1, SAM4, MET2, SAM2, SAM1, MET6, MET17, HSU1, YML082W, ARD1, NAT1, NAT5, MXR1, ISU2, ISU1, STR2